Phosphatidylethanolamine Biosynthesis PE(24:1(15Z)/18:3(9Z,12Z,15Z)) (SMP0167215, PW168884)

Organism: Rattus norvegicus
Category: Metabolite Pathway / Metabolic
Propagated by homology from SMP0015877

Summary
Phosphatidylethanolamines (PE) are a class of phospholipids that incorporate a phosphoric acid headgroup into a diacylglycerol backbone. They are the second most abundant phospholipid in eukaryotic cell membranes, and contrary to phosphatidylcholine, it is concentrated with phosphatidylserine in the cell membrane's inner leaflet. In Homo sapiens, there exist two phosphatidylethanolamine biosynthesis pathways. In the visualization, all enzymes that are dark green in colour are membrane-localized. The first pathway synthesizes phosphatidylethanolamine from ethanolamine via the Kennedy pathway. First, the cytosol-localized enzyme choline/ethanolamine kinase catalyzes the conversion of choline into phosphocholine. Second, choline-phosphate cytidylyltransferase, localized to the endoplasmic reticulum membrane, catalyzes the conversion of phosphocholine to CDP-choline. Last, choline/ethanolaminephosphotransferase catalyzes phosphatidylcholine biosynthesis from CDP-choline. It requires either magnesium or manganese ions as cofactors. Phosphatidylethanolamine is also synthesized from phosphatidylserine at the mitochondrial inner membrane by phosphatidylserine decarboxylase. Phosphatidylserine, itself, is synthesized using a base-exchange reaction with phosphatidylcholine. This reaction is catalyzed by phosphatidylserine synthase which is located in the endoplasmic reticulum membrane.

Reactions among these elements
1. Ethanolamine + Adenosine triphosphate => O-Phosphoethanolamine + Adenosine diphosphate + Hydrogen Ion; catalyst: Choline/ethanolamine kinase (Chka)
2. CDP-ethanolamine + DG(24:1(15Z)/18:3(9Z,12Z,15Z)/0:0) => Cytidine monophosphate + PE(24:1(15Z)/18:3(9Z,12Z,15Z)); catalyst: Choline/ethanolaminephosphotransferase
3. PC(24:1(15Z)/18:3(9Z,12Z,15Z)) + L-Serine => Choline + PS(24:1(15Z)/18:3(9Z,12Z,15Z)); catalyst: Phosphatidylserine synthase
4. PS(24:1(15Z)/18:3(9Z,12Z,15Z)) => PE(24:1(15Z)/18:3(9Z,12Z,15Z)) + Carbon dioxide; catalyst: Phosphatidylserine decarboxylase

Proteins
Choline/ethanolamine kinase; Choline-phosphate cytidylyltransferase B; PhosphatidylSerine SYnthase; Choline/EthanolaminePhosphoTransferase

Genes in the diagram
Etnk2, Pcyt1b, Ptdss1, Pisd, Selenoi

Metabolites
Adenosine diphosphate; Adenosine triphosphate; Carbon dioxide; CDP-ethanolamine; Choline; Cytidine monophosphate; Cytidine triphosphate; DG(24:1(15Z)/18:3(9Z,12Z,15Z)/0:0); Ethanolamine; Hydrogen Ion; L-Serine; O-Phosphoethanolamine; PC(24:1(15Z)/18:3(9Z,12Z,15Z)); PE(24:1(15Z)/18:3(9Z,12Z,15Z)); Phosphatidylcholine; PS(24:1(15Z)/18:3(9Z,12Z,15Z)); Pyrophosphate

References
PMID 15057822, PMID 15632090, PMID 22673903